AGORA2 Staphylococcus epidermidis NIHLM040: Fatty acid biosynthesis
Organism: Staphylococcus epidermidis NIHLM040
3 reactions and 3 genes.

1. 3-Hydroxy-OPC4-CoA :NAD+ Oxidoreductase (HOPC4OR)
   3-Hydroxy-OPC4-CoA + NAD+ ⇌ 3-Oxo-OPC4-CoA + H+ + NADH  (cytosol)
   Genes: WP_002498547.1 or HMPREF9986_RS03825 or HMPREF9986_RS07950

2. 3-Hydroxy-OPC6-CoA:NAD+ Oxidoreductase (HOPC6OR)
   3-Hydroxy-OPC6-CoA + NAD+ ⇌ 3-Oxo-OPC6-CoA + H+ + NADH  (cytosol)
   Genes: HMPREF9986_RS07950 or WP_002498547.1 or HMPREF9986_RS03825

3. 3-Hydroxy-OPC8-CoA:NAD+ Oxidoreductase (HOPC8OR)
   3-Hydroxy-OPC8-CoA + NAD+ ⇌ 3-Oxo-OPC8-CoA + H+ + NADH  (cytosol)
   Genes: HMPREF9986_RS03825 or WP_002498547.1 or HMPREF9986_RS07950